One subsystem of lane121s003984_bin.1.p (franciscozorrilla/soil_auxo), a genome-scale metabolic model of an organism or community that the file does not name: 8 reactions and 10 genes.
The model file names no subsystems; reactions are grouped by the subsystem or pathway that their identifiers have in BiGG, VMH, KEGG or MetaCyc, so a group may be only a fragment of its pathway.

- ATP + Coenzyme A + Succinate <-> ADP + Phosphate + Succinyl-CoA in the cytosol. Succinyl-CoA synthetase (ADP-forming) (EC 6.2.1.5), encoded by NODE_1_length_1100848_cov_125_482903_815 or NODE_1_length_1100848_cov_125_482903_816 or (NODE_1_length_1100848_cov_125_482903_815 and NODE_1_length_1100848_cov_125_482903_816).
- Citrate <-> Isocitrate in the cytosol. Aconitate hydratase (EC 4.2.1.3), encoded by NODE_2_length_907216_cov_128_925318_395.
- Cis-Aconitate + H2O <-> Isocitrate in the cytosol. Aconitase (half-reaction B, Isocitrate hydro-lyase) (EC 4.2.1.3), encoded by NODE_2_length_907216_cov_128_925318_395.
- Isocitrate + Nicotinamide adenine dinucleotide phosphate <-> 2-Oxoglutarate + CO2 + Nicotinamide adenine dinucleotide phosphate - reduced in the cytosol. Isocitrate dehydrogenase (NADP) (EC 1.1.1.42), encoded by NODE_2_length_907216_cov_128_925318_686.
- 2-Oxoglutarate + Coenzyme A + Nicotinamide adenine dinucleotide -> CO2 + Nicotinamide adenine dinucleotide - reduced + Succinyl-CoA in the cytosol. 2-Oxogluterate dehydrogenase (EC 1.2.1.52, 1.2.4.2, 1.8.1.4, 2.3.1.61), encoded by NODE_4_length_485317_cov_127_799167_171 or (NODE_1_length_1100848_cov_125_482903_606 and NODE_1_length_1100848_cov_125_482903_607 and NODE_6_length_392384_cov_126_865213_21).
- Citrate <-> Cis-Aconitate + H2O in the cytosol. Aconitase (half-reaction A, Citrate hydro-lyase) (EC 4.2.1.3), encoded by NODE_2_length_907216_cov_128_925318_395.
- Citrate -> Acetate + Oxaloacetate in the cytosol. Citrate lyase (EC 4.1.3.6), encoded by NODE_2_length_907216_cov_128_925318_495.
- Acetyl-CoA + H2O + Oxaloacetate -> Citrate + Coenzyme A + H+ in the cytosol. Citrate synthase (EC 2.3.3.1, 2.3.3.16, 2.3.3.3), encoded by NODE_1_length_1100848_cov_125_482903_8.

Genes: NODE_2_length_907216_cov_128_925318_395, NODE_4_length_485317_cov_127_799167_171, NODE_1_length_1100848_cov_125_482903_606, NODE_1_length_1100848_cov_125_482903_607, NODE_6_length_392384_cov_126_865213_21, NODE_2_length_907216_cov_128_925318_495, NODE_1_length_1100848_cov_125_482903_8, NODE_2_length_907216_cov_128_925318_686, NODE_1_length_1100848_cov_125_482903_815, NODE_1_length_1100848_cov_125_482903_816

Subsystem: Citric Acid Cycle